Riboflavin metabolism in Neisseria meningitidis LNP21362
Subsystem of 1386087.3 (emmamglass/PATHGENN), a genome-scale metabolic model of Neisseria meningitidis LNP21362. It holds 10 reactions and 8 genes.
The model file names no subsystems; reactions are grouped by the subsystem or pathway that their identifiers have in BiGG, VMH, KEGG or MetaCyc, so a group may be only a fragment of its pathway.
Identifiers like nme:NMB1254 are KEGG genes, often of other species, which seem to stand in for this genome's matching genes.

reaction | equation | compartment | EC | gene rule | PMID
rxn32287_c: GTP 7,8-8,9-dihydrolase (diphosphate-forming) | 3 H2O + GTP → Formate + 2,5-Diamino-6-(5'-phosphoribosylamino)-4-pyrimidineone + PPi + 3 H+ | cytosol | 3.5.4.25 | nme:NMB1254 or nmp:NMBB_1345 | -
rxn32932_c: 2,5-Diamino-6-hydroxy-4-(5-phosphoribosylamino)-pyrimidine 2-aminohydrolase | H2O + H+ + 2,5-Diamino-6-(5'-phosphoribosylamino)-4-pyrimidineone → 5-Amino-6--5-phosphoribosylaminouracil + NH3 | cytosol | 3.5.4.26 | nmh:NMBH4476_1763 | -
rxn33143_c: 5-Amino-6-(5-Phosphoribitylamino)Uracil:Nadp+ 1'-Oxidoreductase | NADP + 5-Amino-6--5-phosphoribitylaminouracil ⇌ NADPH + H+ + 5-Amino-6--5-phosphoribosylaminouracil | cytosol | 1.1.1.193 | nmh:NMBH4476_1763 | -
rxn31834_c: 5-amino-6-(5-phosphoribitylamino)uracil phosphatase | 5-Amino-6--5-phosphoribitylaminouracil + H2O → 4--1-D-Ribitylamino-5-aminouracil + Phosphate | cytosol | 3.1.3.-, 3.1.3.104 | pnp:IJ22_02920 | -
rxn32021_c: 5-amino-6-(D-ribitylamino)uracil butanedionetransferase | 4--1-D-Ribitylamino-5-aminouracil + 3-4-dihydroxy-2-butanone4-phosphate → 2 H2O + Phosphate + H+ + 6-7-Dimethyl-8--1-D-ribityllumazine | cytosol | 2.5.1.78 | nme:NMB0684 | -
rxn32591_c: 6,7-Dimethyl-8-(1-D-ribityl)lumazine:6,7-dimethyl-8-(1-D-ribityl) | 2 6-7-Dimethyl-8--1-D-ribityllumazine + H+ → Riboflavin + 4--1-D-Ribitylamino-5-aminouracil | cytosol | 2.5.1.9 | nmw:NMAA_0960 | -
rxn32424_c: ATP:riboflavin 5'-phosphotransferase | ATP + Riboflavin ⇌ ADP + FMN | cytosol | 2.7.1.26 | nme:NMB1834 or sbr:SY1_23010 | -
rxn33129_c: ATP:FMN adenylyltransferase | ATP + FMN → PPi + FAD | cytosol | 2.7.7.2 | nme:NMB1834 or sbr:SY1_23010 | -
rxn32814_c: 3,4-Dihydroxy-2-butanone 4-phosphate synthase | D-Ribulose5-phosphate → 3-4-dihydroxy-2-butanone4-phosphate + Formate + H+ | cytosol | 4.1.99.12 | nmp:NMBB_1345 | -
rxn01699_c: Hydroquinone:oxygen oxidoreductase | O2 + 2 Quinol → 2 Chinone + 2 H2O | cytosol | 1.14.18.1 | - | -